E. coli iJR904 (bioasp/meneco-pp): Membrane Lipid Metabolism
Organism: an organism or community that the file does not name
15 reactions.
The model file names no subsystems; reactions are grouped by the subsystem or pathway that their identifiers have in BiGG, VMH, KEGG or MetaCyc, so a group may be only a fragment of its pathway.

- H+ + 0.02 Phosphatidylserine (Ecoli) -> CO2 + 0.02 Phosphatidylethanolamine (ecoli) in the cytosol. Phosphatidylserine decarboxylase (Ecoli) (EC 4.1.1.65), no gene assigned.
- ACP + Acetyl-CoA <-> Acetyl-ACP + CoA in the cytosol. Acetyl-CoA ACP transacylase (EC 2.3.1.-, 2.3.1.179, 2.3.1.180), no gene assigned.
- Acetyl-ACP + H+ + Malonyl-[acyl-carrier protein] -> CO2 + ACP + Acetoacetyl-ACP in the cytosol. Beta-ketoacyl-ACP synthase (EC 2.3.1.-, 2.3.1.179, 2.3.1.180), no gene assigned.
- ACP + Malonyl CoA C24H33N7O19P3S <-> Malonyl-[acyl-carrier protein] + CoA in the cytosol. Malonyl-CoA-ACP transacylase (EC 2.3.1.-, 2.3.1.0, 2.3.1.39), no gene assigned.
- Acetoacetyl-ACP + 14 H+ + 4 Malonyl-[acyl-carrier protein] + 10 NADPH -> 4 CO2 + 10 NADP+ + 5 H2O + Dodecanoyl-ACP (n-C12:0ACP) + 4 ACP in the cytosol. Fatty acid biosynthesis (n-C12:0), no gene assigned.
- Dodecanoyl-ACP (n-C12:0ACP) + 2 H+ + Malonyl-[acyl-carrier protein] + NADPH -> CO2 + (R)-3-Hydroxytetradecanoyl-[acyl-carrier protein] + NADP+ + ACP in the cytosol. 3-hydroxy-myristoyl-ACP synthesis, no gene assigned.
- Acetoacetyl-ACP + 17 H+ + 5 Malonyl-[acyl-carrier protein] + 12 NADPH -> 5 CO2 + 12 NADP+ + 6 H2O + 5 ACP + Myristoyl-ACP (n-C14:0ACP) in the cytosol. Fatty acid biosynthesis (n-C14:0), no gene assigned.
- Acetoacetyl-ACP + 16 H+ + 5 Malonyl-[acyl-carrier protein] + 11 NADPH -> 5 CO2 + 11 NADP+ + 6 H2O + Cis-tetradec-7-enoyl-[acyl-carrier protein] (n-C14:1) + 5 ACP in the cytosol. Fatty acid biosynthesis (n-C14:1), no gene assigned.
- Acetoacetyl-ACP + 20 H+ + 6 Malonyl-[acyl-carrier protein] + 14 NADPH -> 6 CO2 + 14 NADP+ + 7 H2O + Palmitoyl-ACP (n-C16:0ACP) + 6 ACP in the cytosol. Fatty acid biosynthesis (n-C16:0), no gene assigned.
- Acetoacetyl-ACP + 22 H+ + 7 Malonyl-[acyl-carrier protein] + 15 NADPH -> 7 CO2 + Cis-octadec-11-enoyl-[acyl-carrier protein] (n-C18:1) + 15 NADP+ + 8 H2O + 7 ACP in the cytosol. Fatty acid biosynthesis (n-C18:1), no gene assigned.
- H+ + Malonyl-[acyl-carrier protein] -> CO2 + Acetyl-ACP in the cytosol. Malonyl-ACP decarboxylase (EC 2.3.1, 4.1.1.87), no gene assigned.
- 0.02 CDPdiacylglycerol (E coli) + H2O -> 0.02 Phosphatidate (E.coli) + 2 H+ + CMP C9H12N3O8P in the cytosol. CDP-Diacylglycerol pyrophostatase (Ecoli), no gene assigned.
- 0.02 CDPdiacylglycerol (E coli) + Glycerol 3-phosphate <-> H+ + 0.02 Phosphatidylglycerophosphate (Ecoli) + CMP C9H12N3O8P in the cytosol. Phosphatidylglycerol synthase (Ecoli), no gene assigned.
- H2O + 0.02 Phosphatidylglycerophosphate (Ecoli) -> Phosphate + 0.02 Phosphatidylglycerol (Ecoli) in the cytosol. Phosphatidylglycerol phosphate phosphatase (Ecoli) (EC 3.1.3.27), no gene assigned.
- CTP C9H12N3O14P3 + H+ + 0.02 Phosphatidate (E.coli) <-> 0.02 CDPdiacylglycerol (E coli) + Diphosphate in the cytosol. CDP-Diacylglycerol synthetase (Ecoli), no gene assigned.